Butirosin and neomycin biosynthesis in Alkaliphilus metalliredigens (strain QYMF)
Subsystem of Path2Models BMID000000141842, a genome-scale metabolic model of Alkaliphilus metalliredigens (strain QYMF). It holds 3 reactions and 6 genes.
The model assigns no subsystems; reactions are grouped by the KEGG pathway of their KEGG reaction, so a group may be only a fragment of its pathway. Arrows are two-way because the pipeline did not curate directions.

reaction | equation | compartment | EC | gene rule | PMID
MNXR2720_i: ATP:D-glucose 6-phosphotransferase | H(+) + beta-D-glucose 6-phosphate(2-) + ADP ⇌ ATP + D-glucopyranose | intracellular | 2.7.1.1, 2.7.1.2 | Amet_4121 | -
MNXR55424_i: FMNH2:NADP+ oxidoreductase | 2 H(+) + flavin mononucleotide + NADPH ⇌ FMNH2 + NADP(+) | intracellular | 1.5.1.-, 1.5.1.29, 1.5.1.38, 1.5.1.39 | MetaCyc_GI5P_1520_MONOMER or MetaCyc_GI5P_1696_MONOMER or MetaCyc_GI5P_2027_MONOMER or MetaCyc_GI5P_4458_MONOMER | -
MNXR55427_i: FMNH2:NAD+ oxidoreductase | 2 H(+) + NADH(2-) + flavin mononucleotide ⇌ FMNH2 + NAD(+) | intracellular | 1.5.1.-, 1.5.1.29, 1.5.1.39, 1.5.1.41, 1.5.1.42 | MetaCyc_GI5P_4468_MONOMER | -

Genes: Amet_4121, MetaCyc_GI5P_1520_MONOMER, MetaCyc_GI5P_1696_MONOMER, MetaCyc_GI5P_2027_MONOMER, MetaCyc_GI5P_4458_MONOMER, MetaCyc_GI5P_4468_MONOMER